SRR9220113.asm1 (Gibbons-Lab/2021_microbiome_course_data): Nucleotide Salvage Pathway
Organism: an organism or community that the file does not name
150 reactions and 117 genes.
The model file names no subsystems; reactions are grouped by the subsystem or pathway that their identifiers have in BiGG, VMH, KEGG or MetaCyc, so a group may be only a fragment of its pathway.

1. 2',3'-cyclic-nucleotide phosphodiesterase (UMP) (periplasm), EC 3.1.4.16
   2',3'-Cyclic UMP + H2O => 3 UMP + H+  (periplasm)
   Genes: k141_28_17

2. 3'-nucleotidase (UMP) (periplasm), EC 3.1.3.6
   3 UMP + H2O => Phosphate + Uridine  (periplasm)
   Genes: k141_282_35 or k141_28_17

3. 2',3'-cyclic-nucleotide phosphodiesterase (CMP) (periplasm), EC 3.1.4.16
   2',3'-Cyclic CMP + H2O => 3 CMP + H+  (periplasm)
   Genes: k141_28_17

4. 3'-nucleotidase (CMP) (periplasm), EC 3.1.3.6
   3 CMP + H2O => Cytidine + Phosphate  (periplasm)
   Genes: k141_282_35 or k141_28_17 or k141_81_91

5. 2',3'-cyclic-nucleotide phosphodiesterase (AMP) (periplasm), EC 3.1.4.16
   2',3'-Cyclic AMP + H2O => 3 AMP + H+  (periplasm)
   Genes: k141_28_17

6. 3'-nucleotidase (AMP) (periplasm), EC 3.1.3.6
   3 AMP + H2O => Adenosine + Phosphate  (periplasm)
   Genes: k141_282_35 or k141_28_17 or k141_81_91

7. 2',3'-cyclic-nucleotide phosphodiesterase (GMP) (periplasm), EC 3.1.4.16
   2',3'-Cyclic GMP + H2O => Guanosine 3 phosphate + H+  (periplasm)
   Genes: k141_28_17

8. 3'-nucleotidase (GMP) (periplasm), EC 3.1.3.6
   Guanosine 3 phosphate + H2O => Guanosine + Phosphate  (periplasm)
   Genes: k141_282_35 or k141_28_17

9. Adenylate kinase, EC 2.7.4.3
   AMP + ATP <=> 2 ADP  (cytosol)
   Genes: k141_288_6

10. Adentylate kinase (GTP), EC 2.7.4.10, 2.7.4.4
   AMP + GTP <=> ADP + GDP  (cytosol)
   Genes: k141_288_6

11. Adenylate cyclase, EC 4.6.1.1
   ATP => CAMP + Diphosphate  (cytosol)
   Genes: k141_100_39 or k141_186_6

12. 3',5'-cyclic-nucleotide phosphodiesterase, EC 3.1.4.17, 3.1.4.53
   CAMP + H2O => AMP + H+  (cytosol)
   Genes: k141_121_44 or k141_162_21 or k141_301_32

13. AMP nucleosidase, EC 3.2.2.4
   AMP + H2O => Adenine + Alpha-D-Ribose 5-phosphate  (cytosol)
   Genes: k141_23_10

14. Adenine deaminase, EC 3.5.4.2
   Adenine + H2O + H+ => Hypoxanthine + Ammonium  (cytosol)
   Genes: k141_186_2

15. Hypoxanthine dehydrogenase, EC 1.17.1.4
   H2O + Hypoxanthine + Nicotinamide adenine dinucleotide => H+ + Nicotinamide adenine dinucleotide - reduced + Xanthine  (cytosol)
   Genes: k141_310_5 or k141_310_6 or k141_310_7 or (k141_310_5 and k141_310_6) or (k141_310_5 and k141_310_7) or (k141_310_5 and k141_310_6 and k141_310_7)

16. Purine-nucleoside phosphorylase (Xanthosine), EC 2.4.2.-, 2.4.2.1
   Phosphate + Xanthosine <=> Alpha-D-Ribose 1-phosphate + Xanthine  (cytosol)
   Genes: k141_187_28 or k141_320_4

17. Purine-nucleoside phosphorylase (Adenosine), EC 2.4.2.1
   Adenosine + Phosphate <=> Adenine + Alpha-D-Ribose 1-phosphate  (cytosol)
   Genes: k141_187_28 or k141_320_4

18. Adenine phosphoribosyltransferase, EC 2.4.2.7, 2.4.2.8
   Adenine + 5-Phospho-alpha-D-ribose 1-diphosphate => AMP + Diphosphate  (cytosol)
   Genes: k141_288_11 or k141_289_12

19. Purine-nucleoside phosphorylase (Deoxyadenosine), EC 2.4.2.1
   Deoxyadenosine + Phosphate <=> 2-Deoxy-D-ribose 1-phosphate + Adenine  (cytosol)
   Genes: k141_187_28 or k141_320_4

20. Deoxyuridine phosphorylase, EC 2.4.2.1, 2.4.2.2, 2.4.2.3, 2.4.2.4
   Deoxyuridine + Phosphate <=> 2-Deoxy-D-ribose 1-phosphate + Uracil  (cytosol)
   Genes: k141_100_72 or k141_187_28 or k141_187_30 or k141_320_4

21. Purine-nucleoside phosphorylase (Deoxyguanosine), EC 2.4.2.1, 2.4.2.4
   Deoxyguanosine + Phosphate <=> 2-Deoxy-D-ribose 1-phosphate + Guanine  (cytosol)
   Genes: k141_187_28 or k141_320_4

22. Purine-nucleoside phosphorylase (Deoxyinosine), EC 2.4.2.1, 2.4.2.4
   Deoxyinosine + Phosphate <=> 2-Deoxy-D-ribose 1-phosphate + Hypoxanthine  (cytosol)
   Genes: k141_187_28 or k141_320_4

23. Thymidine phosphorylase, EC 2.4.2.2, 2.4.2.4
   Phosphate + Thymidine <=> 2-Deoxy-D-ribose 1-phosphate + Thymine  (cytosol)
   Genes: k141_187_30 or k141_320_4

24. Hypoxanthine phosphoribosyltransferase (Hypoxanthine), EC 2.4.2.8
   Hypoxanthine + 5-Phospho-alpha-D-ribose 1-diphosphate => IMP + Diphosphate  (cytosol)
   Genes: k141_268_23 or k141_289_12

25. 5'-nucleotidase (IMP), EC 3.1.3.5, 3.1.3.99
   H2O + IMP => Inosine + Phosphate  (cytosol)
   Genes: k141_260_3 or k141_6_46 or k141_81_91 or k141_91_56

26. Inosine hydrolase, EC 3.2.2.1, 3.2.2.2, 3.2.2.8
   H2O + Inosine => Hypoxanthine + D-Ribose  (cytosol)
   Genes: k141_251_30 or k141_316_12 or k141_344_81

27. Purine-nucleoside phosphorylase (Inosine), EC 2.4.2.1, 2.4.2.15
   Inosine + Phosphate <=> Hypoxanthine + Alpha-D-Ribose 1-phosphate  (cytosol)
   Genes: k141_187_28 or k141_320_4

28. Purine-nucleoside phosphorylase (Guanosine), EC 2.4.2.1, 2.4.2.15
   Guanosine + Phosphate <=> Guanine + Alpha-D-Ribose 1-phosphate  (cytosol)
   Genes: k141_187_28 or k141_320_4

29. Guanine deaminase, EC 3.5.4.3
   Guanine + H2O + H+ => Ammonium + Xanthine  (cytosol)
   Genes: k141_322_40

30. Xanthine dehydrogenase, EC 1.17.1.4
   H2O + Nicotinamide adenine dinucleotide + Xanthine => H+ + Nicotinamide adenine dinucleotide - reduced + Urate  (cytosol)
   Genes: k141_310_6 or k141_310_7 or (k141_310_5 and k141_310_6) or (k141_310_5 and k141_310_7) or (k141_310_5 and k141_310_6 and k141_310_7)

31. Xanthine phosphoribosyltransferase, EC 2.4.2.22, 2.4.2.8
   5-Phospho-alpha-D-ribose 1-diphosphate + Xanthine => Diphosphate + Xanthosine 5'-phosphate  (cytosol)
   Genes: k141_268_23 or k141_289_12

32. 5'-nucleotidase (XMP), EC 3.1.3.5
   H2O + Xanthosine 5'-phosphate => Phosphate + Xanthosine  (cytosol)
   Genes: k141_260_3 or k141_28_17 or k141_6_46 or k141_81_91

33. Xanthosine hydrolase, EC 3.2.2.1
   H2O + Xanthosine => D-Ribose + Xanthine  (cytosol)
   Genes: k141_251_30 or k141_316_12 or k141_344_81

34. Guanine phosphoribosyltransferase, EC 2.4.2.22, 2.4.2.7, 2.4.2.8
   Guanine + 5-Phospho-alpha-D-ribose 1-diphosphate => GMP + Diphosphate  (cytosol)
   Genes: k141_268_23 or k141_288_11 or k141_289_12

35. Guanylate kinase (GMP:ATP), EC 2.7.4.8
   ATP + GMP <=> ADP + GDP  (cytosol)
   Genes: k141_290_17

36. 5'-nucleotidase (GMP), EC 3.1.3.5
   GMP + H2O => Guanosine + Phosphate  (cytosol)
   Genes: k141_260_3 or k141_28_17 or k141_338_3 or k141_45_3 or k141_6_46 or k141_81_91 or k141_91_56

37. Guanosine kinase, EC 2.7.1.73
   ATP + Guanosine => ADP + GMP + H+  (cytosol)
   Genes: k141_288_3

38. Pyrimidine-nucleoside phosphorylase (uracil), EC 2.4.2.2, 2.4.2.3
   Phosphate + Uridine <=> Alpha-D-Ribose 1-phosphate + Uracil  (cytosol)
   Genes: k141_100_72 or k141_187_30

39. Dihydrouracil dehydrogenase (NAD), EC 1.3.1.1
   5,6-dihydrouracil + Nicotinamide adenine dinucleotide <=> H+ + Nicotinamide adenine dinucleotide - reduced + Uracil  (cytosol)
   Genes: k141_251_13 or k141_251_14 or (k141_251_13 and k141_251_14)

40. Pyrimidine oxygenase
   H+ + Nicotinamide adenine dinucleotide - reduced + O2 + Uracil => Nicotinamide adenine dinucleotide + Ureidoacrylate peracid  (cytosol)
   Genes: k141_287_127 or (k141_287_122 and k141_287_127)

41. Peroxyureidoacrylate hydrolase, EC 3.5.1.110
   H2O + Ureidoacrylate peracid => Carbamate + H+ + Peroxyaminoacrylate  (cytosol)
   Genes: k141_287_123

42. Carbamate deaminase, EC 3.5.1.110, 4.2.1.104
   Carbamate + 2 H+ => CO2 + Ammonium  (cytosol)
   Genes: none (spontaneous)

43. Peroxyaminoacrylate reductase
   Nicotinamide adenine dinucleotide - reduced + Peroxyaminoacrylate => 3-Aminoacrylate + H2O + Nicotinamide adenine dinucleotide  (cytosol)
   Genes: k141_287_124

44. 3-aminoacrylate hydrolase, EC 3.5.1.-
   3-Aminoacrylate + H2O + H+ => Malonate semialdehyde + Ammonium  (cytosol)
   Genes: k141_287_125

45. Uracil phosphoribosyltransferase, EC 2.4.2.9
   5-Phospho-alpha-D-ribose 1-diphosphate + Uracil => Diphosphate + UMP  (cytosol)
   Genes: k141_143_41

46. 5'-nucleotidase (UMP), EC 3.1.3.5
   H2O + UMP => Phosphate + Uridine  (cytosol)
   Genes: k141_187_39 or k141_260_3 or k141_28_17 or k141_338_3 or k141_6_46 or k141_81_91

47. Uridine kinase  ATPUridine, EC 2.7.1.213, 2.7.1.48
   ATP + Uridine => ADP + H+ + UMP  (cytosol)
   Genes: k141_248_24

48. UMP kinase, EC 2.7.4.14, 2.7.4.22, 2.7.4.4
   ATP + UMP <=> ADP + UDP  (cytosol)
   Genes: k141_26_2 or k141_289_3 or k141_32_36 or (k141_26_2 and k141_32_36)

49. Uridine kinase (GTP:Uridine), EC 2.7.1.48
   GTP + Uridine => GDP + H+ + UMP  (cytosol)
   Genes: k141_248_24

50. Insosine kinase, EC 2.7.1.73
   ATP + Inosine => ADP + H+ + IMP  (cytosol)
   Genes: k141_288_3

51. Ap4A synthetase, EC 2.7.7
   2 ATP + H+ => P1,P4-Bis(5'-adenosyl) tetraphosphate + Diphosphate  (cytosol)
   Genes: k141_139_35 or k141_54_71

52. Ap4A hydrolase, EC 3.6.1.41
   P1,P4-Bis(5'-adenosyl) tetraphosphate + H2O => 2 ADP + 2 H+  (cytosol)
   Genes: k141_344_60

53. ATP amine hydrolysis (spontaneous), EC 3.5.4.17, 3.5.4.18
   ATP + H2O + H+ => ITP + Ammonium  (cytosol)
   Genes: none (spontaneous)

54. Adentylate kinase (ITP)
   AMP + ITP <=> ADP + IDP  (cytosol)
   Genes: k141_288_6

55. Nucleoside-triphosphatase (ITP), EC 3.6.1.5
   H2O + ITP => H+ + IDP + Phosphate  (cytosol)
   Genes: k141_187_17 or k141_54_40

56. Nucleoside triphosphate pyrophosphorylase (itp), EC 3.6.1.-, 3.6.1.8, 3.6.1.9
   H2O + ITP => H+ + IMP + Diphosphate  (cytosol)
   Genes: k141_29_19 or k141_304_95

57. Cytosine deaminase, EC 3.5.4.1
   Cytosine + H2O + H+ => Ammonium + Uracil  (cytosol)
   Genes: k141_322_40

58. Cytidylate kinase (CMP), EC 2.7.4.14, 2.7.4.25
   ATP + CMP <=> ADP + CDP  (cytosol)
   Genes: k141_26_2 or k141_289_3

59. CDP phosphohydrolase, EC 3.6.1.5, 3.6.1.6
   CDP + H2O => CMP + H+ + Phosphate  (cytosol)
   Genes: k141_290_49

60. Nucleoside-diphosphate kinase (ATP:CDP), EC 2.7.4.6
   ATP + CDP <=> ADP + CTP  (cytosol)
   Genes: k141_143_65 or k141_288_6 or k141_294_20

61. Nucleoside-triphosphatase (CTP), EC 3.6.1.15, 3.6.1.5
   CTP + H2O => CDP + H+ + Phosphate  (cytosol)
   Genes: k141_290_23 or k141_54_40

62. Pyruvate kinase(4), EC 2.7.1.40
   CDP + H+ + Phosphoenolpyruvate => CTP + Pyruvate  (cytosol)
   Genes: k141_156_47 or k141_294_20

63. Nucleoside triphosphate pyrophosphorylase (ctp), EC 3.6.1.65, 3.6.1.8, 3.6.1.9
   CTP + H2O => CMP + H+ + Diphosphate  (cytosol)
   Genes: k141_304_95 or k141_37_68

64. Ribonucleoside triphosphate reductase  CTP, EC 1.17.4.2
   CTP + Reduced thioredoxin => DCTP + H2O + Oxidized thioredoxin  (cytosol)
   Genes: k141_100_16 or k141_252_13

65. DCTP deaminase, EC 3.5.4.13
   DCTP + H2O + H+ => DUTP + Ammonium  (cytosol)
   Genes: k141_248_25

66. DUTP diphosphatase, EC 3.6.1.-, 3.6.1.23, 3.6.1.9
   DUTP + H2O => DUMP + H+ + Diphosphate  (cytosol)
   Genes: k141_144_66 or k141_290_26 or k141_304_95

67. 5'-nucleotidase (dUMP), EC 3.1.3.5, 3.1.3.89
   DUMP + H2O => Deoxyuridine + Phosphate  (cytosol)
   Genes: k141_144_104 or k141_187_39 or k141_28_17 or k141_45_3 or k141_81_91

68. Deoxyuridine kinase (ATP:Deoxyuridine), EC 2.7.1.145, 2.7.1.21
   ATP + Deoxyuridine => ADP + DUMP + H+  (cytosol)
   Genes: k141_53_1

69. Thymidylate synthase, EC 2.1.1.45
   DUMP + 5,10-Methylenetetrahydrofolate => 7,8-Dihydrofolate + DTMP  (cytosol)
   Genes: k141_304_47

70. DTMP kinase, EC 2.7.4.12, 2.7.4.13, 2.7.4.9
   ATP + DTMP <=> ADP + DTDP  (cytosol)
   Genes: k141_287_46

71. Nucleoside-diphosphate kinase (ATP:dTDP), EC 2.7.4.6
   ATP + DTDP <=> ADP + DTTP  (cytosol)
   Genes: k141_143_65 or k141_288_6

72. Nucleoside triphosphate pyrophosphorylase (dttp), EC 3.6.1.19, 3.6.1.9
   DTTP + H2O => DTMP + H+ + Diphosphate  (cytosol)
   Genes: k141_144_66 or k141_158_27 or k141_304_95

73. 5'-nucleotidase (dTMP), EC 3.1.3.35, 3.1.3.5, 3.1.3.89
   DTMP + H2O => Phosphate + Thymidine  (cytosol)
   Genes: k141_144_104 or k141_187_39 or k141_28_17 or k141_45_3 or k141_6_46 or k141_81_91

74. Thymidine kinase (ATP:thymidine), EC 2.7.1.145, 2.7.1.21
   ATP + Thymidine => ADP + DTMP + H+  (cytosol)
   Genes: k141_53_1

75. RE2954
   DTDP + H+ + Phosphoenolpyruvate => DTTP + Pyruvate  (cytosol)
   Genes: k141_156_47

76. Uridylate kinase (dUMP), EC 2.7.4.13, 2.7.4.4, 2.7.4.9
   ATP + DUMP <=> ADP + DUDP  (cytosol)
   Genes: k141_26_2 or k141_287_46 or k141_32_36

77. Nucleoside-diphosphate kinase (ATP:dUDP), EC 2.7.4.6
   ATP + DUDP <=> ADP + DUTP  (cytosol)
   Genes: k141_143_65 or k141_288_6

78. Nucleoside-diphosphate kinase (ATP:dCDP), EC 2.7.4.6
   ATP + DCDP <=> ADP + DCTP  (cytosol)
   Genes: k141_143_65 or k141_288_6

79. Nucleoside triphosphate pyrophosphorylase (dctp), EC 3.6.1.12, 3.6.1.65, 3.6.1.9
   DCTP + H2O => DCMP + H+ + Diphosphate  (cytosol)
   Genes: k141_144_66 or k141_304_95 or k141_37_68

80. Cytidylate kinase (dCMP), EC 2.7.4.13, 2.7.4.14, 2.7.4.25
   ATP + DCMP <=> ADP + DCDP  (cytosol)
   Genes: k141_26_2

81. 5'-nucleotidase (dCMP), EC 3.1.3.5, 3.1.3.89
   DCMP + H2O => Deoxycytidine + Phosphate  (cytosol)
   Genes: k141_144_104 or k141_28_17 or k141_45_3 or k141_6_46 or k141_81_91

82. Deoxycytidine deaminase, EC 3.5.4.5
   Deoxycytidine + H2O + H+ => Deoxyuridine + Ammonium  (cytosol)
   Genes: k141_251_10

83. Ribonucleoside-triphosphate reductase (CTP) (flavodoxin)
   CTP + Flavodoxin (reduced) - obsolete => DCTP + Flavodoxin (oxidized) - obsolete + H2O  (cytosol)
   Genes: (k141_139_30 and k141_252_13) or (k141_252_13 and k141_338_12) or (k141_139_30 and k141_252_13 and k141_252_14 and k141_6_26) or (k141_252_13 and k141_252_14 and k141_338_12 and k141_6_26)

84. Ribonucleoside-diphosphate reductase (CDP), EC 1.17.4.1
   CDP + Reduced thioredoxin => DCDP + H2O + Oxidized thioredoxin  (cytosol)
   Genes: k141_100_16 or k141_322_63 or (k141_100_16 and k141_144_47) or (k141_144_47 and k141_144_48) or (k141_144_47 and k141_284_16) or (k141_144_47 and k141_322_63) or (k141_81_20 and k141_81_21) or (k141_100_16 and k141_144_47 and k141_144_48) or (k141_144_47 and k141_144_48 and k141_322_63) or (k141_81_19 and k141_81_20 and k141_81_21)

85. Ribonucleoside-diphosphate reductase (CDP) (glutaredoxin)
   CDP + Glutaredoxin (reduced) => DCDP + Glutaredoxin (oxidized) + H2O  (cytosol)
   Genes: k141_294_41 or (k141_127_28 and k141_81_20 and k141_81_21) or (k141_287_81 and k141_81_20 and k141_81_21) or (k141_290_53 and k141_81_20 and k141_81_21) or (k141_294_41 and k141_81_20 and k141_81_21)

86. Diguanylate cyclase
   2 GTP => Cyclic diguanosine monophosphate + 2 Diphosphate  (cytosol)
   Genes: k141_128_13 or k141_128_33 or k141_128_5 or k141_128_6 or k141_182_5 or k141_248_22 or k141_276_2 or k141_282_37 or k141_301_32 or k141_301_84 or k141_37_101 or k141_37_93 or k141_37_94

87. GTP diphosphohydrolase, EC 3.6.1.5
   GTP + 2 H2O => GMP + 2 H+ + 2 Phosphate  (cytosol)
   Genes: k141_290_15

88. GTP amine hydrolysis (spontaneous)
   GTP + H2O + H+ => Ammonium + XTP  (cytosol)
   Genes: none (spontaneous)

89. Nucleoside triphosphate pyrophosphorylase (xtp), EC 3.6.1.-, 3.6.1.66
   H2O + XTP => H+ + Diphosphate + Xanthosine 5'-phosphate  (cytosol)
   Genes: k141_29_19 or k141_304_95

90. Guanylate cyclase, EC 4.6.1.1, 4.6.1.2
   GTP => 3',5'-Cyclic GMP + Diphosphate  (cytosol)
   Genes: k141_276_2 or k141_301_32 or k141_301_84 or k141_89_68

91. 3',5'-cyclic-nucleotide phosphodiesterase, EC 3.1.4.17, 3.1.4.35
   3',5'-Cyclic GMP + H2O => GMP + H+  (cytosol)
   Genes: k141_162_21 or k141_195_1 or k141_248_22 or k141_301_32

92. Linear diguanylate phosphodiesterase
   5-Phosphoguanylyl(3->5)guanosine + H2O => 2 GMP + H+  (cytosol)
   Genes: k141_301_32

93. Nucleoside diphosphatase  GDP, EC 3.6.1.42, 3.6.1.5, 3.6.1.6
   GDP + H2O => GMP + H+ + Phosphate  (cytosol)
   Genes: k141_287_10 or k141_290_49

94. Nucleoside diphosphatase  UDP, EC 3.1.3.2, 3.6.1.5, 3.6.1.6, 3.6.1.9
   H2O + UDP => H+ + Phosphate + UMP  (cytosol)
   Genes: k141_290_49

95. Nucleoside-diphosphate kinase (ATP:GDP), EC 2.7.4.6
   ATP + GDP <=> ADP + GTP  (cytosol)
   Genes: k141_143_65 or k141_288_6 or k141_294_20

96. Nucleoside-diphosphate kinase (ATP:UDP), EC 2.7.4.6
   ATP + UDP <=> ADP + UTP  (cytosol)
   Genes: k141_143_65 or k141_288_6

97. Nucleoside triphosphate pyrophosphorylase (utp), EC 3.6.1.8, 3.6.1.9
   H2O + UTP => H+ + Diphosphate + UMP  (cytosol)
   Genes: k141_158_27 or k141_304_95

98. Ribonucleoside triphosphate reductase  UTP, EC 1.17.4.2
   Reduced thioredoxin + UTP => DUTP + H2O + Oxidized thioredoxin  (cytosol)
   Genes: k141_100_16 or k141_252_13

99. Ribonucleoside-triphosphate reductase (UTP) (flavodoxin)
   Flavodoxin (reduced) - obsolete + UTP => DUTP + Flavodoxin (oxidized) - obsolete + H2O  (cytosol)
   Genes: (k141_139_30 and k141_252_13) or (k141_252_13 and k141_338_12) or (k141_139_30 and k141_252_13 and k141_252_14 and k141_6_26) or (k141_252_13 and k141_252_14 and k141_338_12 and k141_6_26)

100. Nicotinate-nucleotide adenylyltransferase, EC 2.7.7.1, 2.7.7.18
   ATP + H+ + Nicotinate D-ribonucleotide <=> Deamino-NAD+ + Diphosphate  (cytosol)
   Genes: k141_316_17

101. 5'-nucleotidase (XMP), EC 3.1.3.5
   H2O + Xanthosine 5'-phosphate => Phosphate + Xanthosine  (periplasm)
   Genes: k141_260_3 or k141_94_17

102. 5'-nucleotidase (IMP), EC 3.1.3.5, 3.1.3.99
   H2O + IMP => Inosine + Phosphate  (periplasm)
   Genes: k141_260_3 or k141_94_17

103. 5'-nucleotidase (dIMP) (periplasm)
   DIMP C10H12N4O7P + H2O => Deoxyinosine + Phosphate  (periplasm)
   Genes: k141_260_3 or k141_94_17

104. 5'-nucleotidase (dUMP), EC 3.1.3.5, 3.1.3.89
   DUMP + H2O => Deoxyuridine + Phosphate  (periplasm)
   Genes: k141_260_3 or k141_94_17

105. 5'-nucleotidase (UMP), EC 3.1.3.5
   H2O + UMP => Phosphate + Uridine  (periplasm)
   Genes: k141_260_3 or k141_282_35 or k141_94_17

106. 5'-nucleotidase (dCMP), EC 3.1.3.5, 3.1.3.89
   DCMP + H2O => Deoxycytidine + Phosphate  (periplasm)
   Genes: k141_260_3 or k141_94_17

107. 5'-nucleotidase (CMP), EC 3.1.3.5, 3.1.3.91
   CMP + H2O => Cytidine + Phosphate  (cytosol)
   Genes: k141_260_3 or k141_28_17 or k141_338_3 or k141_6_46 or k141_81_91

108. Cytidine deaminase, EC 3.5.4.5
   Cytidine + H2O + H+ => Ammonium + Uridine  (cytosol)
   Genes: k141_251_10

109. ATP:cytidine 5'-phosphotransferase, EC 2.7.1.213, 2.7.1.48
   ATP + Cytidine => ADP + CMP + H+  (cytosol)
   Genes: k141_248_24

110. Cytidine kinase (GTP), EC 2.7.1.213, 2.7.1.48
   Cytidine + GTP => CMP + GDP + H+  (cytosol)
   Genes: k141_248_24

111. 5'-nucleotidase (CMP), EC 3.1.3.5, 3.1.3.91
   CMP + H2O => Cytidine + Phosphate  (periplasm)
   Genes: k141_260_3 or k141_282_35 or k141_94_17

112. 5'-nucleotidase (dTMP), EC 3.1.3.35, 3.1.3.5, 3.1.3.89
   DTMP + H2O => Phosphate + Thymidine  (periplasm)
   Genes: k141_260_3 or k141_94_17

113. 5'-nucleotidase (dAMP), EC 3.1.3.5, 3.1.3.89
   DAMP + H2O => Deoxyadenosine + Phosphate  (periplasm)
   Genes: k141_260_3 or k141_94_17

114. 5'-nucleotidase (AMP), EC 3.1.3.5
   AMP + H2O => Adenosine + Phosphate  (cytosol)
   Genes: k141_260_3 or k141_28_17 or k141_338_3 or k141_45_3 or k141_6_46 or k141_81_91 or k141_91_56

115. Adenosine deaminase, EC 3.5.4.4
   Adenosine + H2O + H+ => Inosine + Ammonium  (cytosol)
   Genes: k141_294_74 or k141_322_40

116. Adenosine kinase, EC 2.7.1.20, 2.7.1.74
   Adenosine + ATP => ADP + AMP + H+  (cytosol)
   Genes: k141_288_6 or k141_37_80

117. 5'-nucleotidase (AMP), EC 3.1.3.5
   AMP + H2O => Adenosine + Phosphate  (periplasm)
   Genes: k141_260_3 or k141_282_35 or k141_94_17

118. 5'-nucleotidase (dGMP), EC 3.1.3.5, 3.1.3.89
   DGMP + H2O => Deoxyguanosine + Phosphate  (periplasm)
   Genes: k141_260_3 or k141_94_17

119. 5'-nucleotidase (GMP), EC 3.1.3.5
   GMP + H2O => Guanosine + Phosphate  (periplasm)
   Genes: k141_260_3 or k141_282_35 or k141_94_17

120. Nucleoside-triphosphatase (GTP), EC 3.6.1.15, 3.6.1.5, 3.6.5.1, 3.6.5.2, 3.6.5.3, 3.6.5.4, 3.6.5.5, 3.6.5.6
   GTP + H2O => GDP + H+ + Phosphate  (cytosol)
   Genes: k141_139_6 or k141_247_16 or k141_281_10 or k141_313_6 or k141_54_31 or k141_54_40 or k141_81_68 or k141_91_2 or (k141_29_19 and k141_91_1 and k141_91_2)

121. Nucleoside-triphosphatase (GTP) (periplasm), EC 3.6.1.15, 3.6.1.5, 3.6.5.1, 3.6.5.2, 3.6.5.3, 3.6.5.4, 3.6.5.5, 3.6.5.6
   GTP + H2O => GDP + H+ + Phosphate  (periplasm)
   Genes: k141_287_145

122. Nucleoside triphosphate pyrophosphorylase (gtp), EC 3.6.1.-, 3.6.1.8, 3.6.1.9
   GTP + H2O => GMP + H+ + Diphosphate  (cytosol)
   Genes: k141_304_95 or k141_344_13 or (k141_81_20 and k141_81_21)

123. Nucleoside triphosphate pyrophosphorylase (atp), EC 3.6.1.8, 3.6.1.9
   ATP + H2O => AMP + H+ + Diphosphate  (cytosol)
   Genes: k141_304_95 or k141_59_4

124. Nucleoside triphosphate tripolyhydrolase
   GTP + H2O => Guanosine + Inorganic triphosphate  (cytosol)
   Genes: k141_32_27

125. Pyruvate kinase(2), EC 2.7.1.40
   H+ + Phosphoenolpyruvate + UDP => Pyruvate + UTP  (cytosol)
   Genes: k141_156_47 or k141_294_20

126. Pyruvate kinase(3), EC 2.7.1.40
   GDP + H+ + Phosphoenolpyruvate => GTP + Pyruvate  (cytosol)
   Genes: k141_156_47 or k141_294_20

127. Ribonucleoside-diphosphate reductase (ADP), EC 1.17.4.1
   ADP + Reduced thioredoxin => DADP + H2O + Oxidized thioredoxin  (cytosol)
   Genes: k141_100_16 or k141_322_63 or (k141_100_16 and k141_144_47) or (k141_144_47 and k141_144_48) or (k141_144_47 and k141_284_16) or (k141_144_47 and k141_322_63) or (k141_81_20 and k141_81_21) or (k141_100_16 and k141_144_47 and k141_144_48) or (k141_144_47 and k141_144_48 and k141_322_63) or (k141_81_19 and k141_81_20 and k141_81_21)

128. Deoxyadenylate kinase, EC 2.7.4.11, 2.7.4.13, 2.7.4.3
   ATP + DAMP <=> ADP + DADP  (cytosol)
   Genes: k141_288_6

129. Nucleoside-diphosphate kinase (ATP:dADP), EC 2.7.4.6
   ATP + DADP <=> ADP + DATP  (cytosol)
   Genes: k141_143_65 or k141_288_6

130. DATP amine hydrolysis (spontaneous)
   DATP + H2O + H+ => DITP(4-) + Ammonium  (cytosol)
   Genes: none (spontaneous)

131. Nucleoside-triphosphatase (dITP)
   DITP(4-) + H2O => DIDP; 2'-deoxyinosine-5'-diphosphate(3-) + H+ + Phosphate  (cytosol)
   Genes: k141_187_17 or k141_29_19

132. Nucleoside triphosphate pyrophosphorylase (ditp), EC 3.6.1.-, 3.6.1.66
   DITP(4-) + H2O => DIMP C10H12N4O7P + H+ + Diphosphate  (cytosol)
   Genes: k141_29_19 or k141_304_95

133. 5'-nucleotidase (dIMP)
   DIMP C10H12N4O7P + H2O => Deoxyinosine + Phosphate  (cytosol)
   Genes: k141_144_104 or k141_45_3 or k141_81_91 or k141_91_56

134. Nucleoside triphosphate pyrophosphorylase (datp), EC 3.6.1.19, 3.6.1.9
   DATP + H2O => DAMP + H+ + Diphosphate  (cytosol)
   Genes: k141_156_58 or k141_304_95

135. 5'-nucleotidase (dAMP), EC 3.1.3.5, 3.1.3.89
   DAMP + H2O => Deoxyadenosine + Phosphate  (cytosol)
   Genes: k141_144_104 or k141_28_17 or k141_45_3 or k141_6_46 or k141_81_91

136. Deoxyadenosine deaminase, EC 3.5.4.4
   Deoxyadenosine + H2O + H+ => Deoxyinosine + Ammonium  (cytosol)
   Genes: k141_294_74 or k141_322_40

137. Ribonucleoside-diphosphate reductase (ADP) (glutaredoxin)
   ADP + Glutaredoxin (reduced) => DADP + Glutaredoxin (oxidized) + H2O  (cytosol)
   Genes: k141_294_41 or (k141_127_28 and k141_81_20 and k141_81_21) or (k141_287_81 and k141_81_20 and k141_81_21) or (k141_290_53 and k141_81_20 and k141_81_21) or (k141_294_41 and k141_81_20 and k141_81_21)

138. Ribonucleoside-diphosphate reductase (GDP), EC 1.17.4.1
   GDP + Reduced thioredoxin => DGDP + H2O + Oxidized thioredoxin  (cytosol)
   Genes: k141_100_16 or k141_322_63 or (k141_100_16 and k141_144_47) or (k141_144_47 and k141_144_48) or (k141_144_47 and k141_284_16) or (k141_144_47 and k141_322_63) or (k141_81_20 and k141_81_21) or (k141_100_16 and k141_144_47 and k141_144_48) or (k141_144_47 and k141_144_48 and k141_322_63) or (k141_81_19 and k141_81_20 and k141_81_21)

139. Deoxyguanylate kinase (dGMP:ATP), EC 2.7.4.12, 2.7.4.13, 2.7.4.8
   ATP + DGMP <=> ADP + DGDP  (cytosol)
   Genes: k141_290_17

140. Nucleoside-diphosphate kinase (ATP:dGDP), EC 2.7.4.6
   ATP + DGDP <=> ADP + DGTP  (cytosol)
   Genes: k141_143_65 or k141_288_6

141. Nucleoside triphosphate pyrophosphorylase (dgtp), EC 3.6.1.-, 3.6.1.19, 3.6.1.9
   DGTP + H2O => DGMP + H+ + Diphosphate  (cytosol)
   Genes: k141_304_95 or k141_344_13

142. 5'-nucleotidase (dGMP), EC 3.1.3.5, 3.1.3.89
   DGMP + H2O => Deoxyguanosine + Phosphate  (cytosol)
   Genes: k141_144_104 or k141_28_17 or k141_45_3 or k141_6_46 or k141_81_91 or k141_91_56

143. Nucleoside triphosphate tripolyhydrolase, EC 3.1.5.1
   DGTP + H2O => Deoxyguanosine + Inorganic triphosphate  (cytosol)
   Genes: k141_32_27

144. Ribonucleoside-diphosphate reductase (GDP) (glutaredoxin)
   GDP + Glutaredoxin (reduced) => DGDP + Glutaredoxin (oxidized) + H2O  (cytosol)
   Genes: k141_294_41 or (k141_127_28 and k141_81_20 and k141_81_21) or (k141_287_81 and k141_81_20 and k141_81_21) or (k141_290_53 and k141_81_20 and k141_81_21) or (k141_294_41 and k141_81_20 and k141_81_21)

145. Ribonucleoside-diphosphate reductase (UDP), EC 1.17.4.1
   Reduced thioredoxin + UDP => DUDP + H2O + Oxidized thioredoxin  (cytosol)
   Genes: k141_100_16 or k141_304_95 or k141_322_63 or (k141_100_16 and k141_144_47) or (k141_144_47 and k141_144_48) or (k141_144_47 and k141_284_16) or (k141_144_47 and k141_322_63) or (k141_81_20 and k141_81_21) or (k141_100_16 and k141_144_47 and k141_144_48) or (k141_144_47 and k141_144_48 and k141_322_63) or (k141_81_19 and k141_81_20 and k141_81_21)

146. Ribonucleoside-diphosphate reductase (UDP) (glutaredoxin)
   Glutaredoxin (reduced) + UDP => DUDP + Glutaredoxin (oxidized) + H2O  (cytosol)
   Genes: k141_294_41 or (k141_127_28 and k141_81_20 and k141_81_21) or (k141_287_81 and k141_81_20 and k141_81_21) or (k141_290_53 and k141_81_20 and k141_81_21) or (k141_294_41 and k141_81_20 and k141_81_21)

147. Ribonucleoside triphosphate reductase  ATP, EC 1.17.4.2
   ATP + Reduced thioredoxin => DATP + H2O + Oxidized thioredoxin  (cytosol)
   Genes: k141_100_16 or k141_252_13

148. Ribonucleoside-triphosphate reductase (ATP) (flavodoxin)
   ATP + Flavodoxin (reduced) - obsolete => DATP + Flavodoxin (oxidized) - obsolete + H2O  (cytosol)
   Genes: (k141_139_30 and k141_252_13) or (k141_252_13 and k141_338_12) or (k141_139_30 and k141_252_13 and k141_252_14 and k141_6_26) or (k141_252_13 and k141_252_14 and k141_338_12 and k141_6_26)

149. Ribonucleoside triphosphate reductase  GTP, EC 1.17.4.2
   GTP + Reduced thioredoxin => DGTP + H2O + Oxidized thioredoxin  (cytosol)
   Genes: k141_100_16 or k141_252_13

150. Ribonucleoside-triphosphate reductase (GTP) (flavodoxin)
   Flavodoxin (reduced) - obsolete + GTP => DGTP + Flavodoxin (oxidized) - obsolete + H2O  (cytosol)
   Genes: (k141_139_30 and k141_252_13) or (k141_252_13 and k141_338_12) or (k141_139_30 and k141_252_13 and k141_252_14 and k141_6_26) or (k141_252_13 and k141_252_14 and k141_338_12 and k141_6_26)